One subsystem of AGORA2 Escherichia fergusonii B253, a genome-scale metabolic model of Escherichia fergusonii B253, version 2.01: 30 reactions and 30 genes.

reaction | equation | compartment | EC | gene rule | PMID
acyl-CoA dehydrogenase (Isobutiryl-CoA) | 2 isobutyryl-CoA(4-) + O2 -> 2 2-Methylprop-2-enoyl-CoA + 2 H2O | cytosol | 1.3.8.1 | ERIG_RS01545 | -
dihydroxy-acid dehydratase (2,3-dihydroxy-3-methylbutanoate) | (R)-2,3-Dihydroxy-3-methylbutanoate -> 3-methyl-2-oxobutanoate + H2O | cytosol | 4.2.1.9 | 550694.3.4433.peg | -
3-methyl-2-oxobutanoate synthase | 3-Carboxy-3-hydroxy-4-methylpentanoate + CoA + H+ <-> 3-methyl-2-oxobutanoate + Acetyl-CoA + H2O | cytosol | 2.3.3.13, 4.1.3.12 | 550694.3.2937.peg | -
Valine Transaminase | 2-Oxoglutarate + L-valine <-> 3-methyl-2-oxobutanoate + L-glutamate | cytosol | 2.6.1.42, 2.6.1.6 | 550694.3.4432_18.peg | -
Valine-pyruvate aminotransferase, reversible | Pyruvate + L-valine <-> 3-methyl-2-oxobutanoate + L-alanine | cytosol | 2.6.1.66 | 550694.3.3787.peg | -
Isoleucine Transaminase | 2-Oxoglutarate + L-isoleucine <-> 3-methyl-2-oxopentanoate + L-glutamate | cytosol | 2.6.1.42 | 550694.3.4432_18.peg | -
2-oxoisovalerate dehydrogenase (acylating; 3-methyl-2-oxopentanoate) | 3-methyl-2-oxopentanoate + CoA + NAD+ -> 2-methylbutanoyl-CoA(4-) + CO2 + NADH | cytosol | 1.2.1.25 | - | -
(S)-2-methylbutanoyl-CoA:oxygen 2,3-oxidoreductase | 2 2-methylbutanoyl-CoA(4-) + O2 -> 2 2-methylcrotonoyl-CoA(4-) + 2 H2O | cytosol | 1.3.8.1 | ERIG_RS01545 | -
Leucine Transaminase | 2-Oxoglutarate + L-leucine <-> 4-methyl-2-oxopentanoate + L-glutamate | cytosol | 2.6.1.42, 2.6.1.6, 2.6.1.67 | 550694.3.4432_18.peg | -
2-oxoisovalerate dehydrogenase (acylating; 4-methyl-2-oxopentaoate) | 4-methyl-2-oxopentanoate + CoA + NAD+ <-> CO2 + Isovaleryl-CoA + NADH | cytosol | 1.2.1.25 | - | -
3 hydroxyisobutyrate dehydrogenase | 3-hydroxy-2-methylpropanoate + NAD+ -> 2-methyl-3-oxopropanoate + H+ + NADH | cytosol | 1.1.1.31 | ERIG_RS09850 or ERIG_RS00575 | -
(2R,3S)-3-methylmalate:NAD+ oxidoreductase | D-erythro-3-Methylmalate + NAD+ -> 2-Oxobutanoate + CO2 + NADH | cytosol | - | 550694.3.2938.peg | -
(S)-2-Aceto-2-hydroxybutanoate pyruvate-lyase (carboxylating) | 2-Oxobutanoate + Hydroxy ethyl Thiamin diphosphate <-> (S)-2-Aceto-2-hydroxybutanoate + Thiamine diphosphate | cytosol | 2.2.1.6 | 550694.3.2933_7.peg or 550694.3.2934_6.peg or 550694.3.4004_7.peg or 550694.3.4005_6.peg or 550694.3.4430_6.peg or 550694.3.4431_7.peg | -
(S)-2-Aceto-2-hydroxybutanoate isomerase | (S)-2-Aceto-2-hydroxybutanoate <-> (R)-3-Hydroxy-3-methyl-2-oxopentanoate | cytosol | 1.1.1.86, 5.4.99.3 | ERIG_RS00955 | -
(R)-2,3-Dihydroxy-3-methylpentanoate:NADP+ oxidoreductase | (R)-2,3-Dihydroxy-3-methylpentanoate + NADP+ <-> (R)-3-Hydroxy-3-methyl-2-oxopentanoate + H+ + NADPH | cytosol | 1.1.1.86 | ERIG_RS00955 | -
ketol-acid reductoisomerase (2-Acetolactate) | (S)-2-Aceto-2-hydroxybutanoate + H+ + NADPH <-> (R)-2,3-Dihydroxy-3-methylpentanoate + NADP+ | cytosol | 1.1.1.86 | 550694.3.4436.peg | -
Dihydroxy-acid dehydratase (2,3-dihydroxy-3-methylpentanoate) | (R)-2,3-Dihydroxy-3-methylpentanoate -> 3-methyl-2-oxopentanoate + H2O | cytosol | 4.2.1.9 | 550694.3.4433.peg | -
pyruvatethiamin diphosphate acetaldehydetransferase | H+ + Pyruvate + Thiamine diphosphate -> CO2 + Hydroxy ethyl Thiamin diphosphate | cytosol | 2.2.1.6 | ((ERIG_RS03020 or ERIG_RS00980 or ERIG_RS08060) and (ERIG_RS08055 or ERIG_RS03015 or ERIG_RS00985)) or ERIG_RS08225 | -
2-Acetolactate pyruvate-lyase (carboxylating) | (S)-2-Acetolactate + Thiamine diphosphate <-> Hydroxy ethyl Thiamin diphosphate + Pyruvate | cytosol | 2.2.1.6 | 550694.3.2933_7.peg or 550694.3.2934_6.peg or 550694.3.4004_7.peg or 550694.3.4005_6.peg or 550694.3.4430_6.peg or 550694.3.4431_7.peg | -
Lipoamide synthase | S-Acetyldihydrolipoamide + Thiamine diphosphate -> Hydroxy ethyl Thiamin diphosphate + lipoamide | cytosol | 1.2.4.1 | ERIG_RS08225 | -
3-isopropylmalate dehydrogenase (EC 1.1.1.85) | 3-Carboxy-2-hydroxy-4-methylpentanoate + NAD+ <-> 3-Carboxy-4-methyl-2-oxopentanoate + H+ + NADH | cytosol | 1.1.1.85 | 550694.3.2938.peg | -
2-Oxo-4-methyl-3-carboxypentanoate decarboxylation | 3-Carboxy-4-methyl-2-oxopentanoate + H+ -> 4-methyl-2-oxopentanoate + CO2 | cytosol | 1.1.1.85 | - | -
3-isopropylmalate dehydratase | 3-Carboxy-2-hydroxy-4-methylpentanoate <-> 2-Isopropylmaleate + H2O | cytosol | 4.2.1.33 | 550694.3.2939_15.peg or 550694.3.2940_16.peg | -
2-isopropylmalate hydratase | 2-Isopropylmaleate + H2O <-> 3-Carboxy-3-hydroxy-4-methylpentanoate | cytosol | 4.2.1.33 | 550694.3.2939_15.peg or 550694.3.2940_16.peg | -
ketol-acid reductoisomerase (2,3-dihydroxy-3-methylbutanoate) | (R)-2,3-Dihydroxy-3-methylbutanoate + NADP+ <-> (S)-2-Acetolactate + H+ + NADPH | cytosol | 1.1.1.86 | 550694.3.4436.peg | -
(S)-2-Acetolactate isomerase | (S)-2-Acetolactate <-> 2-Oxo-3-hydroxyisovalerate | cytosol | 5.4.99.3, 1.1.1.86 | 550694.3.4436.peg | -
ketol-acid reductoisomerase (2,3-dihydroxy-3-methylbutanoate) | (R)-2,3-Dihydroxy-3-methylbutanoate + NADP+ <-> 2-Oxo-3-hydroxyisovalerate + H+ + NADPH | cytosol | 1.1.1.86 | 550694.3.4436.peg | -
2-Methylacetyl-CoA thiolase | 2-methylacetoacetyl-CoA(4-) + CoA -> Acetyl-CoA + Propanoyl-CoA | cytosol | 2.3.1.16 | ERIG_RS00580 or ERIG_RS10400 or ERIG_RS09845 | -
Methylmalonyl Coenzyme A Decarboxylase | H+ + (S)-methylmalonyl-CoA(5-) -> CO2 + Propanoyl-CoA | cytosol | 4.1.1.9 | ERIG_RS21475 | -
methylmalonate-semialdehyde dehydrogenase (propanol) | CoA + NAD+ + Propanal -> H+ + NADH + Propanoyl-CoA | cytosol | 1.2.1.27 | ERIG_RS15955 | -

Subsystem: Valine, leucine, and isoleucine metabolism